# Cardiolipin Biosynthesis CL(16:1(9Z)/16:0/18:1(9Z)/20:5(5Z,8Z,11Z,14Z,17Z)) (SMP0209591)

Organism: Homo sapiens
Category: Metabolite Pathway / Metabolic

## Summary
Cardiolipin (CL) is an important component of the inner mitochondrial membrane where it constitutes about 20% of the total lipid composition. It is essential for the optimal function of numerous enzymes that are involved in mitochondrial energy metabolism (Wikipedia). Cardiolipin biosynthesis occurs mainly in the mitochondria, but there also exists an alternative synthesis route for CDP-diacylglycerol that takes place in the endoplasmic reticulum. This second route may supplement this pathway. All membrane-localized enzymes are coloured dark green in the image. First, dihydroxyacetone phosphate (or glycerone phosphate) from glycolysis is used by the cytosolic enzyme glycerol-3-phosphate dehydrogenase [NAD(+)] to synthesize sn-glycerol 3-phosphate. Second, the mitochondrial outer membrane enzyme glycerol-3-phosphate acyltransferase esterifies an acyl-group to the sn-1 position of sn-glycerol 3-phosphate to form 1-acyl-sn-glycerol 3-phosphate (lysophosphatidic acid or LPA). Third, the enzyme 1-acyl-sn-glycerol-3-phosphate acyltransferase converts LPA into phosphatidic acid (PA or 1,2-diacyl-sn-glycerol 3-phosphate) by esterifying an acyl-group to the sn-2 position of the glycerol backbone. PA is then transferred to the inner mitochondrial membrane to continue cardiolipin synthesis. Fourth, magnesium-dependent phosphatidate cytidylyltransferase catalyzes the conversion of PA into CDP-diacylglycerol. Fifth, CDP-diacylglycerol--glycerol-3-phosphate 3-phosphatidyltransferase synthesizes phosphatidylglycerophosphate (PGP). Sixth, phosphatidylglycerophosphatase and protein-tyrosine phosphatase dephosphorylates PGP to form phosphatidylglycerol (PG). Last, cardiolipin synthase catalyzes the synthesis of cardiolipin by transferring a phosphatidyl group from a second CDP-diacylglycerol to PG. It requires a divalent metal cation cofactor.

## Proteins
Glycerol-3-phosphate dehydrogenase [NAD(+)], cytoplasmic (GPD1, P21695); 1-Acyl-sn-glycerol-3-phosphate acyltransferase epsilon (AGPAT5, Q9NUQ2); Phosphatidate cytidylyltransferase 2 (CDS2, O95674); CDP-diacylglycerol--glycerol-3-phosphate 3-phosphatidyltransferase, mitochondrial (PGS1, Q32NB8); Phosphatidylglycerophosphatase and protein-tyrosine phosphatase 1 (PTPMT1, Q8WUK0); Cardiolipin synthase (CRLS1, Q9UJA2); Glycerol-3-phosphate acyltransferase

## Genes in the diagram
GPAM

## Metabolites
CDP-DG(16:1(9Z)/16:0); CDP-DG(18:1(9Z)/20:5(5Z,8Z,11Z,14Z,17Z)); Coenzyme A; Cytidine monophosphate; Cytidine triphosphate; Dihydroxyacetone phosphate; Glycerol 3-phosphate; Hydrogen Ion; LysoPA(16:1(9Z)/0:0); NAD; NADH; PA(16:1(9Z)/16:0); PG(16:0/16:0); PGP(16:1(9Z)/16:0); Phosphate; Pyrophosphate; Water

## Reactions among these elements
1. Cytidine triphosphate + PA(16:1(9Z)/16:0) => Pyrophosphate + CDP-DG(16:1(9Z)/16:0); enzyme: Phosphatidate cytidylyltransferase 2 (CDS2)
2. Dihydroxyacetone phosphate + NADH => Glycerol 3-phosphate + NAD; enzyme: Glycerol-3-phosphate dehydrogenase [NAD(+)], cytoplasmic (GPD1)
3. CDP-DG(16:1(9Z)/16:0) + Glycerol 3-phosphate => PGP(16:1(9Z)/16:0) + Cytidine monophosphate; enzyme: CDP-diacylglycerol--glycerol-3-phosphate 3-phosphatidyltransferase, mitochondrial (PGS1)

## References
PMID 16678169, PMID 21173190, PMID 22409430, PMID 16460752, PMID 24549054, PMID 7772607, PMID 14702039, PMID 17974005